Carbon fixation in photosynthetic organisms in Bacillus subtilis QB928
Subsystem of Path2Models BMID000000142094, a genome-scale metabolic model of Bacillus subtilis QB928. It holds 18 reactions and 20 genes.
The model assigns no subsystems; reactions are grouped by the KEGG pathway of their KEGG reaction, so a group may be only a fragment of its pathway. Arrows are two-way because the pipeline did not curate directions.

1. D-fructose-1,6-bisphosphate D-glyceraldehyde-3-phosphate-lyase (glycerone-phosphate-forming) (MNXR2184_i), EC 4.1.2.13
   D-fructofuranose 1,6-bisphosphate(4-) ⇌ D-glyceraldehyde 3-phosphate + glycerone phosphate  (intracellular)
   Genes: B657_37120

2. D-glyceraldehyde-3-phosphate:NAD+ oxidoreductase (phosphorylating) (MNXR2549_i), EC 1.2.1.12, 1.2.1.13, 1.2.1.59
   H(+) + NADH(2-) + 3-phosphonato-D-glyceroyl phosphate(4-) ⇌ D-glyceraldehyde 3-phosphate + NAD(+) + phosphate  (intracellular)
   Genes: B657_29020 or B657_33940

3. D-glyceraldehyde-3-phosphate aldose-ketose-isomerase (MNXR5115_i), EC 5.3.1.1
   glycerone phosphate ⇌ D-glyceraldehyde 3-phosphate  (intracellular)
   Genes: B657_33920

4. Sedoheptulose-7-phosphate:D-glyceraldehyde-3-phosphate glycolaldehyde transferase (MNXR56324_i), EC 2.2.1.1
   sedoheptulose 7-phosphate(2-) + D-glyceraldehyde 3-phosphate ⇌ D-xylulose 5-phosphate(2-) + D-ribose 5-phosphate  (intracellular)
   Genes: B657_17890

5. D-ribose-5-phosphate aldose-ketose-isomerase (MNXR55894_i), EC 5.3.1.20, 5.3.1.6
   D-ribulose 5-phosphate(2-) ⇌ D-ribose 5-phosphate  (intracellular)
   Genes: B657_36920

6. D-Ribulose-5-phosphate 3-epimerase (MNXR4653_i), EC 5.1.3.1
   D-xylulose 5-phosphate(2-) ⇌ D-ribulose 5-phosphate(2-)  (intracellular)
   Genes: B657_15790

7. D-Fructose 6-phosphate:D-glyceraldehyde-3-phosphate glycolaldehyde transferase (MNXR35646_i), EC 2.2.1.1
   D-xylulose 5-phosphate(2-) + D-erythrose 4-phosphate(2-) ⇌ D-glyceraldehyde 3-phosphate + beta-D-fructofuranose 6-phosphate(2-)  (intracellular)
   Genes: B657_17890

8. D-glyceraldehyde-3-phosphate:NADP+ oxidoreductase (phosphorylating) (MNXR2550_i), EC 1.2.1.13, 1.2.1.59
   H(+) + 3-phosphonato-D-glyceroyl phosphate(4-) + NADPH ⇌ NADP(+) + D-glyceraldehyde 3-phosphate + phosphate  (intracellular)
   Genes: B657_29020 or B657_33940

9. (S)-malate:NADP+ oxidoreductase (MNXR3468_i), EC 1.1.1.299, 1.1.1.82
   H(+) + oxaloacetate + NADPH ⇌ NADP(+) + (S)-malate  (intracellular)
   Genes: B657_29120

10. (S)-malate:NAD+ oxidoreductase (MNXR3464_i), EC 1.1.1.299, 1.1.1.37, 1.1.1.38
   H(+) + NADH(2-) + oxaloacetate ⇌ NAD(+) + (S)-malate  (intracellular)
   Genes: B657_29120

11. (S)-malate:NAD+ oxidoreductase (decarboxylating) (MNXR3470_i), EC 1.1.1.38, 1.1.1.39, 1.1.1.40, 4.1.1.3
   NAD(+) + (S)-malate ⇌ NADH(2-) + CO(2) + pyruvate  (intracellular)
   Genes: B657_23550 or B657_29220 or B657_29880 or B657_37050

12. ATP:oxaloacetate carboxy-lyase (transphosphorylating;phosphoenolpyruvate-forming) (MNXR4383_i), EC 4.1.1.49
   CO(2) + ADP + phosphoenolpyruvate ⇌ ATP + oxaloacetate  (intracellular)
   Genes: B657_30560

13. L-Aspartate:2-oxoglutarate aminotransferase (MNXR32641_i), EC 2.6.1.1
   oxaloacetate + L-glutamate ⇌ 2-oxoglutarate + L-aspartate(1-)  (intracellular)
   Genes: B657_09570 or B657_22370

14. L-Alanine:2-oxoglutarate aminotransferase (MNXR32635_i), EC 2.6.1.2
   pyruvate + L-glutamate ⇌ 2-oxoglutarate + L-alanine zwitterion  (intracellular)
   Genes: B657_31930 or B657_09570 or B657_22370

15. phosphate:oxaloacetate carboxy-lyase (adding phosphate;phosphoenolpyruvate-forming) (MNXR4381_i), EC 4.1.1.31
   H(+) + oxaloacetate + phosphate ⇌ CO(2) + H2O + phosphoenolpyruvate  (intracellular)
   Genes: B657_30560

16. D-Fructose-1,6-bisphosphate 1-phosphohydrolase (MNXR39683_i), EC 3.1.3.11
   H2O + D-fructofuranose 1,6-bisphosphate(4-) ⇌ beta-D-fructofuranose 6-phosphate(2-) + phosphate  (intracellular)
   Genes: B657_37090 or B657_40190 or B657_29190

17. Sedoheptulose 1,7-bisphosphate D-glyceraldehyde-3-phosphate-lyase (MNXR2186_i), EC 4.1.2.-, 4.1.2.13
   D-erythrose 4-phosphate(2-) + glycerone phosphate ⇌ sedoheptulose 1,7-bisphosphate(4-)  (intracellular)
   Genes: B657_37120

18. ATP:3-phospho-D-glycerate 1-phosphotransferase (MNXR4189_i), EC 2.7.2.3
   3-phosphonato-D-glyceroyl phosphate(4-) + ADP ⇌ 3-phospho-D-glycerate + ATP  (intracellular)
   Genes: B657_33930